Butanoate metabolism in an organism or community that the file does not name
Subsystem of 1496.3076.PATRIC.KEGGprot.bhi (csbl/cdifficile_diet_interactions), a genome-scale metabolic model of an organism or community that the file does not name. It holds 7 reactions and 16 genes.
The model file names no subsystems; reactions are grouped by the subsystem or pathway that their identifiers have in BiGG, VMH, KEGG or MetaCyc, so a group may be only a fragment of its pathway.
Identifiers like cdf:CD630_23410 are KEGG genes, often of other species, which seem to stand in for this genome's matching genes.

1. Vinylacetyl-CoA delta3-delta2-isomerase (rxn02171_c), EC 5.3.3.3
   3-Butenoyl-CoA <-> Crotonyl-CoA  (cytosol)
   Genes: cdf:CD630_23410

2. Butanoyl-Coa:Phosphate Butanoyltransferase (rxn00871_c), EC 2.3.1.19
   Butyryl-CoA + Phosphate <-> Butanoylphosphate + CoA  (cytosol)
   Genes: cdf:CD630_07150 or cdf:CD630_01120 or cni:Calni_0776 or ddf:DEFDS_1240 or cdf:CD630_24250

3. Atp:Butanoate 1-Phosphotransferase (rxn01236_c), EC 2.7.2.7
   Butyrate + ATP <-> ADP + Butanoylphosphate  (cytosol)
   Genes: cdf:CD630_23790 or cdf:CD630_01130 or cdf:CD630_24260

4. Succinate-Semialdehyde:Nadp+ Oxidoreductase (Coa-Acylating) (rxn16140_c), EC 1.2.1.76
   NADPH + H+ + Succinyl-CoA <-> NADP + CoA + 4-Oxobutanoate  (cytosol)
   Genes: cdf:CD630_23420

5. 4-Hydroxybutanoate:NAD+ oxidoreductase (rxn38972_c), EC 1.1.1.61, 1.2.1.16
   NADH + H+ + 4-Oxobutanoate <-> NAD + 4-Hydroxybutanoate  (cytosol)
   Genes: cdc:CD196_2181

6. RXN-8889 (rxn25216_c), EC 2.8.3.-
   4-Hydroxybutanoate + Acetyl-CoA <-> 4-Hydroxybutyryl-CoA + Acetate  (cytosol)
   Genes: cdf:CD630_23390 or med:MELS_0437 or ctyk:CTK_C07660

7. Butanoyl-CoA:acetate CoA-transferase (rxn00875_c), EC 2.8.3.8
   Acetate + Butyryl-CoA <-> Acetyl-CoA + Butyrate  (cytosol)
   Genes: cdf:CD630_26780 or cdc:CD196_2518

Genes: cdf:CD630_23410, cdf:CD630_07150, cdf:CD630_01120, cni:Calni_0776, ddf:DEFDS_1240, cdf:CD630_24250, cdf:CD630_23790, cdf:CD630_01130, cdf:CD630_24260, cdf:CD630_26780, cdc:CD196_2518, cdf:CD630_23390, med:MELS_0437, ctyk:CTK_C07660, cdf:CD630_23420, cdc:CD196_2181